A KEGG organism pathway
Organism: Haloferax volcanii DS2 (Prokaryotes > Archaea > Methanobacteriota > Haloferax)
Derived from the reference map by orthology, which does not show that the pathway is active here.

[Reactions]
- UDP-glucose <=> UDP-glucuronate. UDP-glucose + H2O + 2 NAD+ <=> UDP-glucuronate + 2 NADH + 2 H+ (R00286, EC 1.1.1.22). Catalysed by UDPglucose 6-dehydrogenase: aglM (HVO_1531).
- D-Xylulose <=> D-Xylulose 5-phosphate. ATP + D-Xylulose <=> ADP + D-Xylulose 5-phosphate (R01639, EC 2.7.1.17). Catalysed by xylulokinase: HVO_A0276.
- Digalacturonate => D-Galacturonate. Digalacturonate + H2O <=> 2 D-Galacturonate (R07413, EC 3.2.1.67). Catalysed by galacturan 1,4-alpha-galacturonidase: HVO_B0343.
- D-Altronate => 2-Dehydro-3-deoxy-D-gluconate. D-Altronate <=> 2-Dehydro-3-deoxy-D-gluconate + H2O (R01540, EC 4.2.1.7). Catalysed by altronate dehydratase small subunit: HVO_B0337; altronate dehydratase large subunit: HVO_B0338.
- D-Xylonate <=> 2-Dehydro-3-deoxy-D-xylonate. D-Xylonate <=> 2-Dehydro-3-deoxy-D-xylonate + H2O (R02429, EC 4.2.1.82). Catalysed by D-xylonate dehydratase: xacD (HVO_B0038A).
- 2-Dehydro-3-deoxy-D-xylonate => 2,5-Dioxopentanoate. 2-Dehydro-3-deoxy-D-xylonate <=> 2,5-Dioxopentanoate + H2O (R09186, EC 4.2.1.141). Catalysed by 2-dehydro-3-deoxy-D-arabinonate dehydratase: xacE (HVO_B0027).
- 2,5-Dioxopentanoate => 2-Oxoglutarate. 2,5-Dioxopentanoate + NADP+ + H2O <=> 2-Oxoglutarate + NADPH + H+ (R00264, EC 1.2.1.26). Catalysed by 2,5-dioxopentanoate dehydrogenase: xacF (HVO_B0039), aldY3 (HVO_B0100).
- D-Xylose => D-Xylono-1,4-lactone. D-Xylose + NADP+ <=> D-Xylono-1,4-lactone + NADPH + H+ (R12643, EC 1.1.1.424). Catalysed by D-xylose 1-dehydrogenase (NADP+, D-xylono-1,4-lactone-forming): xacA (HVO_B0028).
- D-Xylono-1,4-lactone => D-Xylonate. D-Xylono-1,4-lactone + H2O <=> D-Xylonate (R02428, EC 3.1.1.68). Catalysed by D-xylono/L-arabinono-1,4-lactonase: HVO_B0030.
- 4-Deoxy-L-threo-hex-4-enopyranuronate <=> 5-Dehydro-4-deoxy-D-glucuronate (R13196, EC 4.2.99.25). Catalysed by unsaturated pyranuronate lyase: HVO_2585.

The pathway described above: Pentose and glucuronate interconversions - Haloferax volcanii DS2
KEGG pathway hvo00040
Class: Metabolism > Carbohydrate metabolism
